AGORA2 Enterococcus faecium 9931110 4: genome-scale metabolic model of Enterococcus faecium 9931110 4 (version 2.01)
AGORA2 reconstructs the metabolism of human-associated microbes: drafts from KBase/ModelSEED refined with the DEMETER pipeline (Heinken et al. 2023, PMID 36658342).

The model has 1065 reactions, 938 metabolites and 717 genes. Metabolites by compartment: cytosol 788, extracellular space 150.

Subsystems (reactions, genes):
- Exchange/demand reaction: 163, 113
- Transport, extracellular: 155, 174
- Glycerophospholipid metabolism: 112, 20
- Fatty acid synthesis: 101, 6
- Cell wall biosynthesis: 57, 25
- Nucleotide interconversion: 57, 33
- Glycolysis/gluconeogenesis: 29, 37
- Pentose phosphate pathway: 24, 22
- Pyrimidine synthesis: 22, 16
- Ubiquinone and other terpenoid-quinone biosynthesis: 19, 2
- Pyruvate metabolism: 18, 19
- Peptide metabolism: 18, 3
- Methionine and cysteine metabolism: 12, 18
- Terpenoid backbone biosynthesis: 12, 5
- Arginine and proline metabolism: 11, 11
- Aminosugar metabolism: 11, 10
- Purine synthesis: 11, 12
- Phenylalanine metabolism: 11, 13
- Folate metabolism: 11, 12
- Starch and sucrose metabolism: 10, 10
- NAD metabolism: 10, 8
- Pentose and glucuronate interconversions: 9, 8
- CoA synthesis: 9, 9
- Fructose and mannose metabolism: 9, 9
- Plant polysaccharide degradation: 8, 4
- Glycine, serine, alanine, and threonine metabolism: 8, 8
- Lysine metabolism: 7, 6
- Purine catabolism: 7, 6
- Valine, leucine, and isoleucine metabolism: 7, 4
- Pyrimidine catabolism: 7, 6
- Citric acid cycle: 7, 6
- Galactose metabolism: 7, 9
- Vitamin B12 metabolism: 6, 0
- Alanine and aspartate metabolism: 6, 8
- Glutamate metabolism: 6, 6
- Reactions with no subsystem: 6, 6
- Tyrosine metabolism: 5, 8
- Glutathione metabolism: 5, 6
- Squalene and cholesterol synthesis: 5, 5
- Thiamine metabolism: 5, 6
- Propanoate metabolism: 4, 4
- Nucleotide salvage pathway: 4, 5
- Drug metabolism: 4, 2
- Cholesterol metabolism: 4, 4
- Vitamin B6 metabolism: 4, 5
- Vitamin B2 metabolism: 4, 7
- Bile acid metabolism: 4, 2
- Inositol phosphate metabolism: 3, 1
- Benzoate degradation: 2, 2
- Butanoate metabolism: 2, 1
- Fatty acid oxidation: 2, 4
- Nucleotide sugar metabolism: 2, 3
- Urea cycle: 2, 1
- Others: 2, 5
- ROS detoxification: 2, 2
- Glyoxylate and dicarboxylate metabolism: 2, 1
- Phosphonate and phosphinate metabolism: 1, 1
- Biotin metabolism: 1, 3
- Heme synthesis: 1, 1
- Heparan sulfate degradation: 1, 2
- tRNA Charging: 1, 1
- Miscellaneous: 1, 0
- Histidine metabolism: 1, 1
- Selenoamino acid metabolism: 1, 1
- Biosynthesis of siderophore group nonribosomal peptides: 1, 2
- Aminophosphonate metabolism: 1, 1
- Oxidative phosphorylation: 1, 1
- Lipoate metabolism: 1, 1
- Lipopolysaccharide biosynthesis: 1, 1
- Sulfur metabolism: 1, 2
- Unassigned: 1, 3